One subsystem of MJR8396C (wtscott31/megasphaera-mjr8396c-gem), a genome-scale metabolic model of an organism or community that the file does not name: 6 reactions and 4 genes.

- H+ + meso-2,6-Diaminopimelate => CO2 + L-Lysine in the cytosol. meso-2,6-diaminoheptanedioate carboxy-lyase (L-lysine-forming) (EC 4.1.1.20), no gene assigned. KEGG R00451; MetaNetX MNXR97141.
- ATP + L-Aspartate <=> ADP + 4-Phospho-L-aspartate in the cytosol. ATP:L-aspartate 4-phosphotransferase (EC 2.7.2.4), encoded by KQ958153_1_91. KEGG R00480; MetaNetX MNXR96085.
- Phosphate + NADP + L-Aspartate4-semialdehyde <=> H+ + NADPH + 4-Phospho-L-aspartate in the cytosol. L-Aspartate-4-semialdehyde:NADP+ oxidoreductase (phosphorylating) (EC 1.2.1.11), encoded by KQ958188_1_25. KEGG R02291; MetaNetX MNXR96039.
- Pyruvate + L-Aspartate4-semialdehyde => H2O + H+ + (2S,4S)-4-Hydroxy-2,3,4,5-tetrahydrodipicolinate in the cytosol. L-Aspartate-4-semialdehyde hydro-lyase (adding pyruvate and cyclizing) (EC 4.3.3.7), encoded by KQ958188_1_26.
- H+ + NADH + (2S,4S)-4-Hydroxy-2,3,4,5-tetrahydrodipicolinate => H2O + NAD + tetrahydrodipicolinate in the cytosol. 2,3,4,5-Tetrahydrodipicolinate:NAD+ oxidoreductase (EC 1.17.1.8), encoded by KQ958188_1_24.
- H+ + NADPH + (2S,4S)-4-Hydroxy-2,3,4,5-tetrahydrodipicolinate => H2O + NADP + tetrahydrodipicolinate in the cytosol. 2,3,4,5-Tetrahydrodipicolinate:NADP+ oxidoreductase (EC 1.17.1.8), encoded by KQ958188_1_24.

Subsystem: L-lysine biosynthesis III